Fatty acid synthesis in Mycobacterium abscessus M152 (part 1 of 2)
Subsystem of AGORA2 Mycobacterium abscessus M152, a genome-scale metabolic model of Mycobacterium abscessus M152, version 2.01. It holds 149 reactions and 88 genes.
Reactions are grouped by the subsystem they have in other AGORA2 strains.

1. 2-methylpropionyl-ACPmalonyl-[acyl-carrier-protein] C-acyltransferase (decarboxylating) (3OAS2M3), EC 2.3.1.41
   2-methylpropionyl-ACP,isobutyryl-ACP + H+ + Malonyl-[acyl-carrier protein] → 4-methyl-3-oxo-pentanoyl-ACP + acyl carrier protein + CO2  (cytoplasm)
   Genes: (Y1I_RS0102360 or Y1I_RS0115640 or Y1I_RS0107680) and (Y1I_RS0103000 or Y1I_RS0103830 or Y1I_RS0120005 or Y1I_RS0103010)

2. 4-methyl-3-oxo-pentanoyl-ACPNADP+ oxidoreductase (3OAR4M5), EC 1.1.1.100
   4-methyl-3-oxo-pentanoyl-ACP + H+ + NADPH ⇌ 4-methyl-3-hydroxy-pentanoyl-ACP + NADP+  (cytoplasm)
   Genes: Y1I_RS0122890 or Y1I_RS0115195 or Y1I_RS0120805 or Y1I_RS0115795 or Y1I_RS0109045 or Y1I_RS0117655 or Y1I_RS0122195 or Y1I_RS0113055 or Y1I_RS0114285 or Y1I_RS0114780 or Y1I_RS0102990

3. 3-methylbutanoyl-ACPmalonyl-[acyl-carrier-protein] C-acyltransferase (decarboxylating) (3OAS3M4), EC 2.3.1.41
   3-methylbutanoyl-ACP,isovaleryl-ACP + H+ + Malonyl-[acyl-carrier protein] → 5-methyl-3-oxo-hexanoyl-ACP + acyl carrier protein + CO2  (cytoplasm)
   Genes: (Y1I_RS0115640 or Y1I_RS0107680 or Y1I_RS0102360) and (Y1I_RS0120005 or Y1I_RS0103010 or Y1I_RS0103000 or Y1I_RS0103830)

4. 5-methyl-3-oxo-hexanoyl-ACPNADP+ oxidoreductase (3OAR5M6), EC 1.1.1.100
   5-methyl-3-oxo-hexanoyl-ACP + H+ + NADPH ⇌ 5-methyl-3-hydroxy-hexanoyl-ACP + NADP+  (cytoplasm)
   Genes: Y1I_RS0122890 or Y1I_RS0120805 or Y1I_RS0109045 or Y1I_RS0115795 or Y1I_RS0115195 or Y1I_RS0117655 or Y1I_RS0114780 or Y1I_RS0114285 or Y1I_RS0102990 or Y1I_RS0113055 or Y1I_RS0122195

5. 5-methyl-3-hydroxy-hexanoyl-ACP hydro-lyase (3HAD5M6), EC 4.2.1.59
   5-methyl-3-hydroxy-hexanoyl-ACP → 5-methyl-trans-hex-2-enoyl-ACP + H2O  (cytoplasm)

6. 5mthex2eACP[c][e]:nad[c]P+ oxidoreductase (A-specific) (EAR5M6), EC 1.3.1.10
   5-methyl-trans-hex-2-enoyl-ACP + H+ + NADPH → 5-methyl-hexanoyl-ACP + NADP+  (cytoplasm)
   Genes: Y1I_RS0116245

7. 5-methyl-hexanoyl-ACPmalonyl-[acyl-carrier-protein] C-acyltransferase (decarboxylating) (3OAS5M6), EC 2.3.1.41
   5-methyl-hexanoyl-ACP + H+ + Malonyl-[acyl-carrier protein] → 7-methyl-3-oxo-octanoyl-ACP + acyl carrier protein + CO2  (cytoplasm)
   Genes: (Y1I_RS0103830 or Y1I_RS0103000 or Y1I_RS0103010 or Y1I_RS0120005) and (Y1I_RS0102360 or Y1I_RS0107680 or Y1I_RS0115640)

8. 7-methyl-3-oxo-octanoyl-ACPNADP+ oxidoreductase (3OAR7M8), EC 1.1.1.100
   7-methyl-3-oxo-octanoyl-ACP + H+ + NADPH ⇌ 7-methyl-3-hydroxy-octanoyl-ACP + NADP+  (cytoplasm)
   Genes: Y1I_RS0115195 or Y1I_RS0115795 or Y1I_RS0120805 or Y1I_RS0109045 or Y1I_RS0122890 or Y1I_RS0122195 or Y1I_RS0113055 or Y1I_RS0114285 or Y1I_RS0114780 or Y1I_RS0102990 or Y1I_RS0117655

9. 7-methyl-3-hydroxy-octanoyl-ACP hydro-lyase (3HAD7M8), EC 4.2.1.59
   7-methyl-3-hydroxy-octanoyl-ACP → 7-methyl-trans-oct-2-enoyl-ACP + H2O  (cytoplasm)

10. 7mtoct2eACP[c][e]:nad[c]P+ oxidoreductase (A-specific) (EAR7M8), EC 1.3.1.10
   7-methyl-trans-oct-2-enoyl-ACP + H+ + NADPH → 7-methyl-octanoyl-ACP + NADP+  (cytoplasm)
   Genes: Y1I_RS0116245

11. 7-methyl-octanoyl-ACPmalonyl-[acyl-carrier-protein] C-acyltransferase (decarboxylating) (3OAS7M8), EC 2.3.1.41
   7-methyl-octanoyl-ACP + H+ + Malonyl-[acyl-carrier protein] → 9-methyl-3-oxo-decanoyl-ACP + acyl carrier protein + CO2  (cytoplasm)
   Genes: (Y1I_RS0103010 or Y1I_RS0120005 or Y1I_RS0103830 or Y1I_RS0103000) and (Y1I_RS0115640 or Y1I_RS0107680 or Y1I_RS0102360)

12. 9-methyl-3-oxo-decanoyl-ACPNADP+ oxidoreductase (3OAR9M10), EC 1.1.1.100
   9-methyl-3-oxo-decanoyl-ACP + H+ + NADPH ⇌ 9-methyl-3-hydroxy-decanoyl-ACP + NADP+  (cytoplasm)
   Genes: Y1I_RS0117655 or Y1I_RS0113055 or Y1I_RS0114780 or Y1I_RS0102990 or Y1I_RS0114285 or Y1I_RS0122195 or Y1I_RS0122890 or Y1I_RS0115195 or Y1I_RS0115795 or Y1I_RS0120805 or Y1I_RS0109045

13. 9-methyl-3-hydroxy-decanoyl-ACP hydro-lyase (3HAD9M10), EC 4.2.1.59
   9-methyl-3-hydroxy-decanoyl-ACP → 9-methyl-trans-dec-2-enoyl-ACP + H2O  (cytoplasm)

14. 9mtdec2eACP[c][e]:nad[c]P+ oxidoreductase (A-specific (EAR9M10), EC 1.3.1.10
   9-methyl-trans-dec-2-enoyl-ACP + H+ + NADPH → 9-methyl-decanoyl-ACP + NADP+  (cytoplasm)
   Genes: Y1I_RS0116245

15. 9-methyl-decanoyl-ACPmalonyl-[acyl-carrier-protein] C-acyltransferase (decarboxylating) (3OAS9M10), EC 2.3.1.41
   9-methyl-decanoyl-ACP + H+ + Malonyl-[acyl-carrier protein] → 11-methyl-3-oxo-dodecanoyl-ACP + acyl carrier protein + CO2  (cytoplasm)
   Genes: (Y1I_RS0103010 or Y1I_RS0120005 or Y1I_RS0103830 or Y1I_RS0103000) and (Y1I_RS0102360 or Y1I_RS0115640 or Y1I_RS0107680)

16. 11-methyl-3-oxo-dodecanoyl-ACPNADP+ oxidoreductase (3OAR11M12), EC 1.1.1.100
   11-methyl-3-oxo-dodecanoyl-ACP + H+ + NADPH ⇌ 11-methyl-3-hydroxy-dodecanoyl-ACP + NADP+  (cytoplasm)
   Genes: Y1I_RS0120805 or Y1I_RS0115795 or Y1I_RS0109045 or Y1I_RS0115195 or Y1I_RS0122890 or Y1I_RS0114780 or Y1I_RS0114285 or Y1I_RS0102990 or Y1I_RS0113055 or Y1I_RS0122195 or Y1I_RS0117655

17. 11-methyl-3-hydroxy-dodecanoyl-ACP hydro-lyase (3HAD11M12), EC 4.2.1.59
   11-methyl-3-hydroxy-dodecanoyl-ACP → 11-methyl-trans-dodec-2-enoyl-ACP + H2O  (cytoplasm)

18. 11mtddec2eACP[c][e]:nad[c]P+ oxidoreductase (A-specific) (EAR11M12), EC 1.3.1.10
   11-methyl-trans-dodec-2-enoyl-ACP + H+ + NADPH → 11-methyl-dodecanoyl-ACP + NADP+  (cytoplasm)
   Genes: Y1I_RS0116245

19. 11-methyl-dodecanoyl-ACPmalonyl-[acyl-carrier-protein] C-acyltransferase (decarboxylating) (3OAS11M12), EC 2.3.1.41
   11-methyl-dodecanoyl-ACP + H+ + Malonyl-[acyl-carrier protein] → 13-methyl-3-oxo-tetra-decanoyl-ACP + acyl carrier protein + CO2  (cytoplasm)
   Genes: (Y1I_RS0102360 or Y1I_RS0115640 or Y1I_RS0107680) and (Y1I_RS0103830 or Y1I_RS0103000 or Y1I_RS0103010 or Y1I_RS0120005)

20. 13-methyl-3-oxo-tetra-decanoyl-ACPNADP+ oxidoreductase (3OAR13M14), EC 1.1.1.100
   13-methyl-3-oxo-tetra-decanoyl-ACP + H+ + NADPH ⇌ 13-methyl-3-hydroxy-tetra-decanoyl-ACP + NADP+  (cytoplasm)
   Genes: Y1I_RS0113055 or Y1I_RS0114285 or Y1I_RS0114780 or Y1I_RS0102990 or Y1I_RS0122195 or Y1I_RS0117655 or Y1I_RS0115195 or Y1I_RS0109045 or Y1I_RS0120805 or Y1I_RS0115795 or Y1I_RS0122890

21. 13-methyl-3-hydroxy-tetra-decanoyl-ACP hydro-lyase (3HAD13M14), EC 4.2.1.59
   13-methyl-3-hydroxy-tetra-decanoyl-ACP → 13-methyl-trans-tetra-dec-2-enoyl-ACP + H2O  (cytoplasm)

22. 13mtmrs2eACP[c][e]:nad[c]P+ oxidoreductase (A-specific) (EAR13M14), EC 1.3.1.10
   13-methyl-trans-tetra-dec-2-enoyl-ACP + H+ + NADPH → 13-methyl-tetra-decanoyl-ACP + NADP+  (cytoplasm)
   Genes: Y1I_RS0116245

23. 13-methyl-tetra-decanoyl-ACPmalonyl-[acyl-carrier-protein] C-acyltransferase (decarboxylating) (3OAS13M14), EC 2.3.1.41
   13-methyl-tetra-decanoyl-ACP + H+ + Malonyl-[acyl-carrier protein] → 15-methyl-3-oxo-hexa-decanoyl-ACP + acyl carrier protein + CO2  (cytoplasm)
   Genes: (Y1I_RS0120005 or Y1I_RS0103010 or Y1I_RS0103000 or Y1I_RS0103830) and (Y1I_RS0107680 or Y1I_RS0115640 or Y1I_RS0102360)

24. 15-methyl-3-oxo-hexa-decanoyl-ACPNADP+ oxidoreductase (3OAR15M16), EC 1.1.1.100
   15-methyl-3-oxo-hexa-decanoyl-ACP + H+ + NADPH ⇌ 15-methyl-3-hydroxy-hexa-decanoyl-ACP + NADP+  (cytoplasm)
   Genes: Y1I_RS0120805 or Y1I_RS0109045 or Y1I_RS0115795 or Y1I_RS0115195 or Y1I_RS0122890 or Y1I_RS0114780 or Y1I_RS0114285 or Y1I_RS0102990 or Y1I_RS0113055 or Y1I_RS0122195 or Y1I_RS0117655

25. 15-methyl-3-hydroxy-hexa-decanoyl-ACP hydro-lyase (3HAD15M16), EC 4.2.1.59
   15-methyl-3-hydroxy-hexa-decanoyl-ACP → 15-methyl-trans-hexa-dec-2-enoyl-ACP + H2O  (cytoplasm)

26. 15mtpalm2eACP[c][e]:nad[c]P+ oxidoreductase (A-specific) (EAR15M16), EC 1.3.1.10
   15-methyl-trans-hexa-dec-2-enoyl-ACP + H+ + NADPH → 15-methyl-hexa-decanoyl-ACP + NADP+  (cytoplasm)
   Genes: Y1I_RS0116245

27. 15-methyl-trans-hexa-dec-2-enoyl-ACPNAD+ oxidoreductase (A-specific) (EAR15M16x), EC 1.3.1.9
   15-methyl-trans-hexa-dec-2-enoyl-ACP + H+ + NADH → 15-methyl-hexa-decanoyl-ACP + NAD+  (cytoplasm)
   Genes: Y1I_RS0117660

28. 13-methyl-trans-tetra-dec-2-enoyl-ACPNAD+ oxidoreductase (A-specific) (EAR13M14x), EC 1.3.1.9
   13-methyl-trans-tetra-dec-2-enoyl-ACP + H+ + NADH → 13-methyl-tetra-decanoyl-ACP + NAD+  (cytoplasm)
   Genes: Y1I_RS0117660

29. 11-methyl-trans-dodec-2-enoyl-ACPNAD+ oxidoreductase (A-specific) (EAR11M12x), EC 1.3.1.9
   11-methyl-trans-dodec-2-enoyl-ACP + H+ + NADH → 11-methyl-dodecanoyl-ACP + NAD+  (cytoplasm)
   Genes: Y1I_RS0117660

30. 9-methyl-trans-dec-2-enoyl-ACPNAD+ oxidoreductase (A-specific) (EAR9M10x), EC 1.3.1.9
   9-methyl-trans-dec-2-enoyl-ACP + H+ + NADH → 9-methyl-decanoyl-ACP + NAD+  (cytoplasm)
   Genes: Y1I_RS0117660

31. 7-methyl-trans-oct-2-enoyl-ACPNAD+ oxidoreductase (A-specific) (EAR7M8x), EC 1.3.1.9
   7-methyl-trans-oct-2-enoyl-ACP + H+ + NADH → 7-methyl-octanoyl-ACP + NAD+  (cytoplasm)
   Genes: Y1I_RS0117660

32. 5-methyl-trans-hex-2-enoyl-ACPNAD+ oxidoreductase (A-specific) (EAR5M6x), EC 1.3.1.9
   5-methyl-trans-hex-2-enoyl-ACP + H+ + NADH → 5-methyl-hexanoyl-ACP + NAD+  (cytoplasm)
   Genes: Y1I_RS0117660

33. 4-methyl-3-oxo-hexanoyl-ACPmalonyl-[acyl-carrier-protein] C-acyltransferase (decarboxylating) (3OAS4M3O6), EC 2.3.1.41
   2-methylbutanoyl-ACP,2-methylbutyryl-ACP + H+ + Malonyl-[acyl-carrier protein] → 4-methyl-3-oxo-hexanoyl-ACP + acyl carrier protein + CO2  (cytoplasm)
   Genes: (Y1I_RS0115640 or Y1I_RS0107680 or Y1I_RS0102360) and (Y1I_RS0103830 or Y1I_RS0103000 or Y1I_RS0103010 or Y1I_RS0120005)

34. 4-methyl-3-oxo-hexanoyl-ACPNADP+ oxidoreductase (3OAR4M6), EC 1.1.1.100
   4-methyl-3-oxo-hexanoyl-ACP + H+ + NADPH ⇌ 4-methyl-3-hydroxy-hexanoyl-ACP + NADP+  (cytoplasm)
   Genes: Y1I_RS0122890 or Y1I_RS0115795 or Y1I_RS0120805 or Y1I_RS0109045 or Y1I_RS0115195 or Y1I_RS0117655 or Y1I_RS0114780 or Y1I_RS0114285 or Y1I_RS0102990 or Y1I_RS0113055 or Y1I_RS0122195

35. 4-methyl-3-hydroxy-hexanoyl-ACP hydro-lyase (3HAD4M6), EC 4.2.1.59
   4-methyl-3-hydroxy-hexanoyl-ACP → 4-methyl-trans-hex-2-enoyl-ACP + H2O  (cytoplasm)

36. 4mthex2eACP[c][e]:nad[c]P+ oxidoreductase (A-specific) (EAR4M6), EC 1.3.1.10
   4-methyl-trans-hex-2-enoyl-ACP + H+ + NADPH → 4-methyl-hexanoyl-ACP + NADP+  (cytoplasm)
   Genes: Y1I_RS0116245

37. 4-methyl-hexanoyl-ACPmalonyl-[acyl-carrier-protein] C-acyltransferase (decarboxylating) (3OAS4M6), EC 2.3.1.41
   4-methyl-hexanoyl-ACP + H+ + Malonyl-[acyl-carrier protein] → 6-methyl-3-oxo-octanoyl-ACP + acyl carrier protein + CO2  (cytoplasm)
   Genes: (Y1I_RS0115640 or Y1I_RS0107680 or Y1I_RS0102360) and (Y1I_RS0103010 or Y1I_RS0120005 or Y1I_RS0103830 or Y1I_RS0103000)

38. 6-methyl-3-oxo-octanoyl-ACPNADP+ oxidoreductase (3OAR6M8), EC 1.1.1.100
   6-methyl-3-oxo-octanoyl-ACP + H+ + NADPH ⇌ 6-methyl-3-hydroxy-octanoyl-ACP + NADP+  (cytoplasm)
   Genes: Y1I_RS0120805 or Y1I_RS0109045 or Y1I_RS0115795 or Y1I_RS0115195 or Y1I_RS0122890 or Y1I_RS0122195 or Y1I_RS0114285 or Y1I_RS0114780 or Y1I_RS0102990 or Y1I_RS0113055 or Y1I_RS0117655

39. 6-methyl-3-hydroxy-octanoyl-ACP hydro-lyase (3HAD6M8), EC 4.2.1.59
   6-methyl-3-hydroxy-octanoyl-ACP → 6-methyl-trans-oct-2-enoyl-ACP + H2O  (cytoplasm)

40. 6mtoct2eACP[c][e]:nad[c]P+ oxidoreductase (A-specific) (EAR6M8), EC 1.3.1.10
   6-methyl-trans-oct-2-enoyl-ACP + H+ + NADPH → 6-methyl-octanoyl-ACP + NADP+  (cytoplasm)
   Genes: Y1I_RS0116245

41. 6-methyl-octanoyl-ACPmalonyl-[acyl-carrier-protein] C-acyltransferase (decarboxylating) (3OAS6M8), EC 2.3.1.41
   6-methyl-octanoyl-ACP + H+ + Malonyl-[acyl-carrier protein] → 8-methyl-3-oxo-decanoyl-ACP + acyl carrier protein + CO2  (cytoplasm)
   Genes: (Y1I_RS0107680 or Y1I_RS0115640 or Y1I_RS0102360) and (Y1I_RS0103010 or Y1I_RS0120005 or Y1I_RS0103830 or Y1I_RS0103000)

42. 8-methyl-3-oxo-decanoyl-ACPNADP+ oxidoreductase (3OAR8M10), EC 1.1.1.100
   8-methyl-3-oxo-decanoyl-ACP + H+ + NADPH ⇌ 8-methyl-3-hydroxy-decanoyl-ACP + NADP+  (cytoplasm)
   Genes: Y1I_RS0115195 or Y1I_RS0109045 or Y1I_RS0120805 or Y1I_RS0115795 or Y1I_RS0122890 or Y1I_RS0122195 or Y1I_RS0113055 or Y1I_RS0114780 or Y1I_RS0114285 or Y1I_RS0102990 or Y1I_RS0117655

43. 8-methyl-3-hydroxy-decanoyl-ACP hydro-lyase (3HAD8M10), EC 4.2.1.59
   8-methyl-3-hydroxy-decanoyl-ACP → 8-methyl-trans-dec-2-enoyl-ACP + H2O  (cytoplasm)

44. 8mtdec2eACP[c][e]:nad[c]P+ oxidoreductase (A-specific) (EAR8M10), EC 1.3.1.10
   8-methyl-trans-dec-2-enoyl-ACP + H+ + NADPH → 8-methyl-decanoyl-ACP + NADP+  (cytoplasm)
   Genes: Y1I_RS0116245

45. 8-methyl-decanoyl-ACPmalonyl-[acyl-carrier-protein] C-acyltransferase (decarboxylating) (3OAS8M10), EC 2.3.1.41
   8-methyl-decanoyl-ACP + H+ + Malonyl-[acyl-carrier protein] → 10-methyl-3-oxo-dodecanoyl-ACP + acyl carrier protein + CO2  (cytoplasm)
   Genes: (Y1I_RS0103830 or Y1I_RS0103000 or Y1I_RS0103010 or Y1I_RS0120005) and (Y1I_RS0115640 or Y1I_RS0107680 or Y1I_RS0102360)

46. 10-methyl-3-oxo-dodecanoyl-ACPNADP+ oxidoreductase (3OAR10M12), EC 1.1.1.100
   10-methyl-3-oxo-dodecanoyl-ACP + H+ + NADPH ⇌ 10-methyl-3-hydroxy-dodecanoyl-ACP + NADP+  (cytoplasm)
   Genes: Y1I_RS0122890 or Y1I_RS0115195 or Y1I_RS0115795 or Y1I_RS0120805 or Y1I_RS0109045 or Y1I_RS0117655 or Y1I_RS0113055 or Y1I_RS0114285 or Y1I_RS0114780 or Y1I_RS0102990 or Y1I_RS0122195

47. 10-methyl-3-hydroxy-dodecanoyl-ACP hydro-lyase (3HAD10M12), EC 4.2.1.59
   10-methyl-3-hydroxy-dodecanoyl-ACP → 10-methyl-trans-dodec-2-enoyl-ACP + H2O  (cytoplasm)

48. 10mtddec2eACP[c][e]:nad[c]P+ oxidoreductase (A-specific) (EAR10M12), EC 1.3.1.10
   10-methyl-trans-dodec-2-enoyl-ACP + H+ + NADPH → 10-methyl-dodecanoyl-ACP + NADP+  (cytoplasm)
   Genes: Y1I_RS0116245

49. 10-methyl-dodecanoyl-ACPmalonyl-[acyl-carrier-protein] C-acyltransferase (decarboxylating) (3OAS10M12), EC 2.3.1.41
   10-methyl-dodecanoyl-ACP + H+ + Malonyl-[acyl-carrier protein] → 12-methyl-3-oxo-tetra-decanoyl-ACP + acyl carrier protein + CO2  (cytoplasm)
   Genes: (Y1I_RS0120005 or Y1I_RS0103010 or Y1I_RS0103000 or Y1I_RS0103830) and (Y1I_RS0107680 or Y1I_RS0115640 or Y1I_RS0102360)

50. 12-methyl-3-oxo-tetra-decanoyl-ACPNADP+ oxidoreductase (3OAR12M14), EC 1.1.1.100
   12-methyl-3-oxo-tetra-decanoyl-ACP + H+ + NADPH ⇌ 12-methyl-3-hydroxy-tetra-decanoyl-ACP + NADP+  (cytoplasm)
   Genes: Y1I_RS0115195 or Y1I_RS0120805 or Y1I_RS0115795 or Y1I_RS0109045 or Y1I_RS0122890 or Y1I_RS0113055 or Y1I_RS0114285 or Y1I_RS0114780 or Y1I_RS0102990 or Y1I_RS0122195 or Y1I_RS0117655

51. 12-methyl-3-hydroxy-tetra-decanoyl-ACP hydro-lyase (3HAD12M14), EC 4.2.1.59
   12-methyl-3-hydroxy-tetra-decanoyl-ACP → 12-methyl-trans-tetra-dec-2-enoyl-ACP + H2O  (cytoplasm)

52. 12mtmrs2eACP[c][e]:nad[c]P+ oxidoreductase (A-specific) (EAR12M14), EC 1.3.1.10
   12-methyl-trans-tetra-dec-2-enoyl-ACP + H+ + NADPH → 12-methyl-tetra-decanoyl-ACP + NADP+  (cytoplasm)
   Genes: Y1I_RS0116245

53. 12-methyl-tetra-decanoyl-ACPmalonyl-[acyl-carrier-protein] C-acyltransferase (decarboxylating) (3OAS12M14), EC 2.3.1.41
   12-methyl-tetra-decanoyl-ACP + H+ + Malonyl-[acyl-carrier protein] → 14-methyl-3-oxo-hexa-decanoyl-ACP + acyl carrier protein + CO2  (cytoplasm)
   Genes: (Y1I_RS0115640 or Y1I_RS0107680 or Y1I_RS0102360) and (Y1I_RS0103010 or Y1I_RS0120005 or Y1I_RS0103830 or Y1I_RS0103000)

54. 14-methyl-3-oxo-hexa-decanoyl-ACPNADP+ oxidoreductase (3OAR14M16), EC 1.1.1.100
   14-methyl-3-oxo-hexa-decanoyl-ACP + H+ + NADPH ⇌ 14-methyl-3-hydroxy-hexa-decanoyl-ACP + NADP+  (cytoplasm)
   Genes: Y1I_RS0114780 or Y1I_RS0114285 or Y1I_RS0102990 or Y1I_RS0113055 or Y1I_RS0122195 or Y1I_RS0117655 or Y1I_RS0120805 or Y1I_RS0115795 or Y1I_RS0109045 or Y1I_RS0115195 or Y1I_RS0122890

55. 14-methyl-3-hydroxy-hexa-decanoyl-ACP hydro-lyase (3HAD14M16), EC 4.2.1.59
   14-methyl-3-hydroxy-hexa-decanoyl-ACP → 14-methyl-trans-hexa-dec-2-enoyl-ACP + H2O  (cytoplasm)

56. 14mtpalm2eACP[c][e]:nad[c]P+ oxidoreductase (A-specific) (EAR14M16), EC 1.3.1.10
   14-methyl-trans-hexa-dec-2-enoyl-ACP + H+ + NADPH → 14-methyl-hexa-decanoyl-ACP + NADP+  (cytoplasm)
   Genes: Y1I_RS0116245

57. 14-methyl-trans-hexa-dec-2-enoyl-ACPNAD+ oxidoreductase (A-specific) (EAR14M16x), EC 1.3.1.9
   14-methyl-trans-hexa-dec-2-enoyl-ACP + H+ + NADH → 14-methyl-hexa-decanoyl-ACP + NAD+  (cytoplasm)
   Genes: Y1I_RS0117660

58. 12-methyl-trans-tetra-dec-2-enoyl-ACPNAD+ oxidoreductase (A-specific) (EAR12M14x), EC 1.3.1.9
   12-methyl-trans-tetra-dec-2-enoyl-ACP + H+ + NADH → 12-methyl-tetra-decanoyl-ACP + NAD+  (cytoplasm)
   Genes: Y1I_RS0117660

59. 10-methyl-trans-dodec-2-enoyl-ACPNAD+ oxidoreductase (A-specific) (EAR10M12x), EC 1.3.1.9
   10-methyl-trans-dodec-2-enoyl-ACP + H+ + NADH → 10-methyl-dodecanoyl-ACP + NAD+  (cytoplasm)
   Genes: Y1I_RS0117660

60. 8-methyl-trans-dec-2-enoyl-ACPNAD+ oxidoreductase (A-specific) (EAR8M10x), EC 1.3.1.9
   8-methyl-trans-dec-2-enoyl-ACP + H+ + NADH → 8-methyl-decanoyl-ACP + NAD+  (cytoplasm)
   Genes: Y1I_RS0117660

61. 6-methyl-trans-oct-2-enoyl-ACPNAD+ oxidoreductase (A-specific) (EAR6M8x), EC 1.3.1.9
   6-methyl-trans-oct-2-enoyl-ACP + H+ + NADH → 6-methyl-octanoyl-ACP + NAD+  (cytoplasm)
   Genes: Y1I_RS0117660

62. 4-methyl-trans-hex-2-enoyl-ACPNAD+ oxidoreductase (A-specific) (EAR4M6x), EC 1.3.1.9
   4-methyl-trans-hex-2-enoyl-ACP + H+ + NADH → 4-methyl-hexanoyl-ACP + NAD+  (cytoplasm)
   Genes: Y1I_RS0117660

63. enoyl-[acyl-carrier-protein] reductase (NADH) (n-C10:0) (EAR100x), EC 1.3.1.9
   H+ + NADH + trans-Dec-2-enoyl-[acyl-carrier protein] → Decanoyl-ACP (n-C10:0ACP) + NAD+  (cytoplasm)
   Genes: Y1I_RS0117660

64. 3-oxoacyl-[acyl-carrier-protein] synthase (n-C12:0) (3OAS120), EC 2.3.1.41
   Decanoyl-ACP (n-C10:0ACP) + H+ + Malonyl-[acyl-carrier protein] → 3-Oxododecanoyl-[acyl-carrier protein] + acyl carrier protein + CO2  (cytoplasm)
   Genes: (Y1I_RS0102360 or Y1I_RS0115640 or Y1I_RS0107680) and (Y1I_RS0103000 or Y1I_RS0103830 or Y1I_RS0120005 or Y1I_RS0103010)

65. 3-oxoacyl-[acyl-carrier-protein] reductase (n-C12:0) (3OAR120), EC 1.1.1.100
   3-Oxododecanoyl-[acyl-carrier protein] + H+ + NADPH ⇌ (R)-3-Hydroxydodecanoyl-[acyl-carrier protein] + NADP+  (cytoplasm)
   Genes: Y1I_RS0117655 or Y1I_RS0114285 or Y1I_RS0114780 or Y1I_RS0102990 or Y1I_RS0113055 or Y1I_RS0122195 or Y1I_RS0122890 or Y1I_RS0115795 or Y1I_RS0120805 or Y1I_RS0109045 or Y1I_RS0115195

66. enoyl-[acyl-carrier-protein] reductase (NADPH) (n-C10:0) (EAR100y), EC 1.3.1.10
   H+ + NADPH + trans-Dec-2-enoyl-[acyl-carrier protein] → Decanoyl-ACP (n-C10:0ACP) + NADP+  (cytoplasm)
   Genes: Y1I_RS0116245

67. 10mtundec2eACP[c][e]:nad[c]P+ oxidoreductase (A-specific) (EAR10M11), EC 1.3.1.10
   10-methyl-trans-undec-2-enoyl-ACP + H+ + NADPH → 10-methyl-undecanoyl-ACP + NADP+  (cytoplasm)
   Genes: Y1I_RS0116245

68. 10-methyl-undecanoyl-ACPmalonyl-[acyl-carrier-protein] C-acyltransferase (decarboxylating) (3OAS10M11), EC 2.3.1.41
   10-methyl-undecanoyl-ACP + H+ + Malonyl-[acyl-carrier protein] → 12-methyl-3-oxo-tridecanoyl-ACP + acyl carrier protein + CO2  (cytoplasm)
   Genes: (Y1I_RS0103010 or Y1I_RS0120005 or Y1I_RS0103830 or Y1I_RS0103000) and (Y1I_RS0102360 or Y1I_RS0115640 or Y1I_RS0107680)

69. 12-methyl-3-oxo-tridecanoyl-ACPNADP+ oxidoreductase (3OAR12M13), EC 1.1.1.100
   12-methyl-3-oxo-tridecanoyl-ACP + H+ + NADPH ⇌ 12-methyl-3-hydroxy-tridecanoyl-ACP + NADP+  (cytoplasm)
   Genes: Y1I_RS0114285 or Y1I_RS0114780 or Y1I_RS0102990 or Y1I_RS0113055 or Y1I_RS0122195 or Y1I_RS0117655 or Y1I_RS0120805 or Y1I_RS0109045 or Y1I_RS0115795 or Y1I_RS0115195 or Y1I_RS0122890

70. 10-methyl-trans-undec-2-enoyl-ACPNAD+ oxidoreductase (A-specific) (EAR10M11x), EC 1.3.1.9
   10-methyl-trans-undec-2-enoyl-ACP + H+ + NADH → 10-methyl-undecanoyl-ACP + NAD+  (cytoplasm)
   Genes: Y1I_RS0117660

71. enoyl-[acyl-carrier-protein] reductase (NADH) (n-C12:0) (EAR120x), EC 1.3.1.9
   H+ + NADH + trans-Dodec-2-enoyl-[acyl-carrier protein] → Dodecanoyl-ACP (n-C12:0ACP) + NAD+  (cytoplasm)
   Genes: Y1I_RS0117660

72. 3-oxoacyl-[acyl-carrier-protein] synthase (n-C14:0) (3OAS140), EC 2.3.1.41
   Dodecanoyl-ACP (n-C12:0ACP) + H+ + Malonyl-[acyl-carrier protein] → 3-Oxotetradecanoyl-[acyl-carrier protein] + acyl carrier protein + CO2  (cytoplasm)
   Genes: (Y1I_RS0103830 or Y1I_RS0103000 or Y1I_RS0103010 or Y1I_RS0120005) and (Y1I_RS0115640 or Y1I_RS0107680 or Y1I_RS0102360)

73. 3-oxoacyl-[acyl-carrier-protein] reductase (n-C14:0) (3OAR140), EC 1.1.1.100
   3-Oxotetradecanoyl-[acyl-carrier protein] + H+ + NADPH ⇌ (R)-3-Hydroxytetradecanoyl-[acyl-carrier protein] + NADP+  (cytoplasm)
   Genes: Y1I_RS0117655 or Y1I_RS0114780 or Y1I_RS0114285 or Y1I_RS0102990 or Y1I_RS0113055 or Y1I_RS0122195 or Y1I_RS0122890 or Y1I_RS0120805 or Y1I_RS0109045 or Y1I_RS0115795 or Y1I_RS0115195

74. enoyl-[acyl-carrier-protein] reductase (NADPH) (n-C12:0) (EAR120y), EC 1.3.1.10
   H+ + NADPH + trans-Dodec-2-enoyl-[acyl-carrier protein] → Dodecanoyl-ACP (n-C12:0ACP) + NADP+  (cytoplasm)
   Genes: Y1I_RS0116245

75. 12mttritec2eACP[c][e]:nad[c]P+ oxidoreductase (A-specific) (EAR12M13), EC 1.3.1.10
   12-methyl-trans-tridec-2-enoyl-ACP + H+ + NADPH → 12-methyl-tridecanoyl-ACP + NADP+  (cytoplasm)
   Genes: Y1I_RS0116245

76. 12-methyl-tridecanoyl-ACPmalonyl-[acyl-carrier-protein] C-acyltransferase (decarboxylating) (3OAS12M13), EC 2.3.1.41
   12-methyl-tridecanoyl-ACP + H+ + Malonyl-[acyl-carrier protein] → 14-methyl-3-oxo-pentadecanoyl-ACP + acyl carrier protein + CO2  (cytoplasm)
   Genes: (Y1I_RS0103010 or Y1I_RS0120005 or Y1I_RS0103830 or Y1I_RS0103000) and (Y1I_RS0115640 or Y1I_RS0107680 or Y1I_RS0102360)

77. 14-methyl-3-oxo-pentadecanoyl-ACPNADP+ oxidoreductase (3OAR14M15), EC 1.1.1.100
   14-methyl-3-oxo-pentadecanoyl-ACP + H+ + NADPH ⇌ 14-methyl-3-hydroxy-pentadecanoyl-ACP + NADP+  (cytoplasm)
   Genes: Y1I_RS0113055 or Y1I_RS0114780 or Y1I_RS0114285 or Y1I_RS0102990 or Y1I_RS0122195 or Y1I_RS0117655 or Y1I_RS0115195 or Y1I_RS0115795 or Y1I_RS0120805 or Y1I_RS0109045 or Y1I_RS0122890

78. 12-methyl-trans-tridec-2-enoyl-ACPNAD+ oxidoreductase (A-specific) (EAR12M13x), EC 1.3.1.9
   12-methyl-trans-tridec-2-enoyl-ACP + H+ + NADH → 12-methyl-tridecanoyl-ACP + NAD+  (cytoplasm)
   Genes: Y1I_RS0117660

79. enoyl-[acyl-carrier-protein] reductase (NADH) (n-C14:0) (EAR140x), EC 1.3.1.9
   H+ + NADH + trans-Tetradec-2-enoyl-[acyl-carrier protein] → Myristoyl-ACP (n-C14:0ACP) + NAD+  (cytoplasm)
   Genes: Y1I_RS0117660

80. 3-oxoacyl-[acyl-carrier-protein] synthase (n-C16:0) (3OAS160), EC 2.3.1.41
   H+ + Malonyl-[acyl-carrier protein] + Myristoyl-ACP (n-C14:0ACP) → 3-Oxohexadecanoyl-[acyl-carrier protein] + acyl carrier protein + CO2  (cytoplasm)
   Genes: (Y1I_RS0103010 or Y1I_RS0120005 or Y1I_RS0103830 or Y1I_RS0103000) and (Y1I_RS0107680 or Y1I_RS0115640 or Y1I_RS0102360)

81. 3-oxoacyl-[acyl-carrier-protein] reductase (n-C16:0) (3OAR160), EC 1.1.1.100
   3-Oxohexadecanoyl-[acyl-carrier protein] + H+ + NADPH ⇌ R-3-hydroxypalmitoyl-[acyl-carrier protein] + NADP+  (cytoplasm)
   Genes: Y1I_RS0120805 or Y1I_RS0109045 or Y1I_RS0115795 or Y1I_RS0115195 or Y1I_RS0122890 or Y1I_RS0114780 or Y1I_RS0102990 or Y1I_RS0114285 or Y1I_RS0113055 or Y1I_RS0122195 or Y1I_RS0117655

82. enoyl-[acyl-carrier-protein] reductase (NADPH) (n-C14:0) (EAR140y), EC 1.3.1.10
   H+ + NADPH + trans-Tetradec-2-enoyl-[acyl-carrier protein] → Myristoyl-ACP (n-C14:0ACP) + NADP+  (cytoplasm)
   Genes: Y1I_RS0116245

83. 14mtpentdec2eACP[c][e]:nad[c]P+ oxidoreductase (A-specific) (EAR14M15), EC 1.3.1.10
   14-methyl-trans-pentadec-2-enoyl-ACP + H+ + NADPH → 14-methyl-pentadecanoyl-ACP + NADP+  (cytoplasm)
   Genes: Y1I_RS0116245

84. 14-methyl-trans-pentadec-2-enoyl-ACPNAD+ oxidoreductase (A-specific) (EAR14M15x), EC 1.3.1.9
   14-methyl-trans-pentadec-2-enoyl-ACP + H+ + NADH → 14-methyl-pentadecanoyl-ACP + NAD+  (cytoplasm)
   Genes: Y1I_RS0117660

85. enoyl-[acyl-carrier-protein] reductase (NADH) (n-C16:0) (EAR160x), EC 1.3.1.9
   H+ + NADH + trans-Hexadec-2-enoyl-[acyl-carrier protein] → NAD+ + Palmitoyl-ACP (n-C16:0ACP)  (cytoplasm)
   Genes: Y1I_RS0117660

86. 3-oxoacyl-[acyl-carrier-protein] synthase (n-C18:0) (3OAS180), EC 2.3.1.41
   H+ + Malonyl-[acyl-carrier protein] + Palmitoyl-ACP (n-C16:0ACP) → 3-Oxooctadecanoyl-[acyl-carrier protein] + acyl carrier protein + CO2  (cytoplasm)
   Genes: (Y1I_RS0120005 or Y1I_RS0103010 or Y1I_RS0103000 or Y1I_RS0103830) and (Y1I_RS0115640 or Y1I_RS0107680 or Y1I_RS0102360)

87. 3-oxoacyl-[acyl-carrier-protein] reductase (n-C18:0) (3OAR180), EC 1.1.1.100
   3-Oxooctadecanoyl-[acyl-carrier protein] + H+ + NADPH ⇌ (R)-3-Hydroxyoctadecanoyl-[acyl-carrier protein] + NADP+  (cytoplasm)
   Genes: Y1I_RS0115195 or Y1I_RS0109045 or Y1I_RS0120805 or Y1I_RS0115795 or Y1I_RS0122890 or Y1I_RS0122195 or Y1I_RS0113055 or Y1I_RS0114780 or Y1I_RS0114285 or Y1I_RS0102990 or Y1I_RS0117655

88. enoyl-[acyl-carrier-protein] reductase (NADPH) (n-C16:0) (EAR160y), EC 1.3.1.10
   H+ + NADPH + trans-Hexadec-2-enoyl-[acyl-carrier protein] → NADP+ + Palmitoyl-ACP (n-C16:0ACP)  (cytoplasm)
   Genes: Y1I_RS0116245

89. enoyl-[acyl-carrier-protein] reductase (NADH) (n-C18:0) (EAR180x), EC 1.3.1.9
   H+ + NADH + trans-octadec-2-enoyl-[acyl-carrier protein] → NAD+ + Octadecanoyl-ACP (n-C18:0ACP)  (cytoplasm)
   Genes: Y1I_RS0117660